One subsystem of AGORA2 Alcaligenes faecalis subsp faecalis NCIB 8687, a genome-scale metabolic model of Alcaligenes faecalis subsp faecalis NCIB 8687, version 2.01: 63 reactions and 37 genes.

1. Adenylate Kinase, EC 2.7.4.3
   AMP + ATP <=> 2 ADP  (cytosol)
   Genes: 1156918.4.1268_17.peg

2. Adentylate Kinase (GTP), EC 2.7.4.10, 2.7.4.4
   AMP + GTP <=> ADP + GDP  (cytosol)
   Genes: 1156918.4.1268_17.peg

3. Adenylate Cyclase, EC 4.6.1.1
   ATP => 3,5-cyclic AMP(1-) + Diphosphate  (cytosol)
   Genes: ((g.24921.CDS.1820)) or ((g.24921.CDS.1820))

4. 3, 5-Cyclic-Nucleotide Phosphodiesterase, EC 3.1.4.17, 3.1.4.53
   3,5-cyclic AMP(1-) + Water => AMP + proton  (cytosol)
   Genes: g.24921.CDS.1886

5. Adenosine Monophosphate Deaminase, EC 3.5.4.17, 3.5.4.6
   AMP + Water + proton => IMP + Ammonium  (cytosol)
   Genes: g.24921.CDS.1704

6. Adenylosuccinate Synthase, EC 6.3.4.4
   L-aspartate + GTP + IMP => N6-(1,2-Dicarboxyethyl)-AMP + GDP + 2 proton + hydrogenphosphate  (cytosol)
   Genes: 1156918.4.127.peg

7. IMP Dehydrogenase, EC 1.1.1.205
   Water + IMP + Nicotinamide adenine dinucleotide => proton + Nicotinamide adenine dinucleotide - reduced + Xanthosine 5-phosphate  (cytosol)
   Genes: 1156918.4.1168_19.peg or 1156918.4.3622_21.peg

8. GMP Synthase, EC 6.3.5.2
   ATP + L-glutamine + Water + Xanthosine 5-phosphate => AMP + L-glutamate + GMP + 2 proton + Diphosphate  (cytosol)
   Genes: 1156918.4.1170_17.peg or 1156918.4.254_17.peg

9. Guanylate Kinase (GMP:ATP), EC 2.7.4.8
   ATP + GMP <=> ADP + GDP  (cytosol)
   Genes: ((g.24921.CDS.591)) or ((g.24921.CDS.591))

10. guanylate kinase (GMPdATP), EC 2.7.4.8
   dATP + GMP <=> dADP + GDP  (cytosol)
   Genes: g.24921.CDS.591

11. adenylate kinase (dATP)
   AMP + dATP <=> ADP + dADP  (cytosol)
   Genes: 1156918.4.1268_17.peg

12. Nucleoside-Diphosphate Kinase (ATP:dADP), EC 2.7.4.6
   ATP + dADP <=> ADP + dATP  (cytosol)
   Genes: g.24921.CDS.894

13. ATP:AMP Phosphotransferase Ec:2.7.4.11
   ATP + dAMP(2-) <=> ADP + dADP  (cytosol)
   Genes: g.24921.CDS.1591

14. 5-Nucleotidase (GMP), EC 3.1.3.5
   GMP + Water => Guanosine + hydrogenphosphate  (cytosol)
   Genes: g.24921.CDS.5

15. Guanosine Aminohydrolase, EC 3.5.4.15
   Guanosine + Water + proton <=> Ammonium + xanthosine  (cytosol)
   Genes: g.24921.CDS.1707 or g.24921.CDS.3646

16. 5-Nucleotidase (XMP), EC 3.1.3.5
   Water + Xanthosine 5-phosphate => hydrogenphosphate + xanthosine  (cytosol)
   Genes: g.24921.CDS.5

17. AMP nucleosidase, EC 3.2.2.4
   AMP + Water => Adenine + alpha-D-Ribose 5-phosphate  (cytosol)
   Genes: g.24921.CDS.596

18. Ap4A hydrolase, EC 3.6.1.41
   P(1),P(4)-bis(5-adenosyl) tetraphosphate(4-) + Water => 2 ADP + 2 proton  (cytosol)
   Genes: g.24921.CDS.968

19. 3, 5-Bisphosphate Nucleotidase, EC 3.1.3.7, 3.1.3.97
   Water + adenosine 3,5-bismonophosphate(4-) => AMP + hydrogenphosphate  (cytosol)

20. Cytidylate Kinase (CMP), EC 2.7.4.14, 2.7.4.25
   ATP + CMP <=> ADP + CDP  (cytosol)
   Genes: g.24921.CDS.23

21. adenylate kinase (CTP)
   AMP + CTP <=> ADP + CDP  (cytosol)
   Genes: 1156918.4.1268_17.peg

22. Nucleoside-Diphosphate Kinase (ATP:CDP), EC 2.7.4.6
   ATP + CDP <=> ADP + CTP  (cytosol)
   Genes: g.24921.CDS.894

23. dCTP deaminase, EC 3.5.4.13
   CTP + Water + proton => Ammonium + UTP  (cytosol)
   Genes: g.24921.CDS.2545

24. CTP Synthase (NH3), EC 6.3.4.2
   ATP + Ammonium + UTP => ADP + CTP + 2 proton + hydrogenphosphate  (cytosol)
   Genes: ((g.24921.CDS.851)) or ((g.24921.CDS.1225))

25. ribonucleoside-triphosphate reductase (CTP), EC 1.17.4.2
   CTP + Reduced thioredoxin => dCTP + Water + Oxidized thioredoxin  (cytosol)
   Genes: g.24921.CDS.2407

26. adenylate kinase (dCTP)
   AMP + dCTP <=> ADP + dCDP  (cytosol)
   Genes: 1156918.4.1268_17.peg

27. Cytidylate Kinase (dCMP), EC 2.7.4.13, 2.7.4.14, 2.7.4.25
   ATP + dCMP <=> ADP + dCDP  (cytosol)
   Genes: g.24921.CDS.23

28. Nucleoside-Diphosphate Kinase (ATP:dCDP), EC 2.7.4.6
   ATP + dCDP <=> ADP + dCTP  (cytosol)
   Genes: g.24921.CDS.894

29. dCTP deaminase, EC 3.5.4.13
   dCTP + Water + proton => dUTP + Ammonium  (cytosol)
   Genes: g.24921.CDS.2545

30. adenylate kinase (dUTP)
   AMP + dUTP <=> ADP + dUDP  (cytosol)
   Genes: 1156918.4.1268_17.peg

31. Nucleoside-Diphosphate Kinase (ATP:dUDP), EC 2.7.4.6
   ATP + dUDP <=> ADP + dUTP  (cytosol)
   Genes: g.24921.CDS.894

32. ATP:dUMP Phosphotransferase, EC 3.2.1.18
   ATP + dUMP <=> ADP + dUDP  (cytosol)
   Genes: ((g.24921.CDS.229)) or ((g.24921.CDS.591))

33. Nucleoside-Diphosphate Kinase (ATP:UDP), EC 2.7.4.6
   ATP + UDP <=> ADP + UTP  (cytosol)
   Genes: 1156918.4.113_16.peg

34. ribonucleoside-triphosphate reductase (UTP), EC 1.17.4.2
   Reduced thioredoxin + UTP => dUTP + Water + Oxidized thioredoxin  (cytosol)
   Genes: g.24921.CDS.2407

35. Uridine triphosphate:AMP phosphotransferase, EC 2.7.4.10
   AMP + UTP <=> ADP + UDP  (cytosol)
   Genes: 1156918.4.1268_17.peg

36. Ribonucleoside-Diphosphate Reductase (CDP), EC 1.17.4.1
   CDP + Reduced thioredoxin => dCDP + Water + Oxidized thioredoxin  (cytosol)
   Genes: ((g.24921.CDS.2093)) or ((g.24921.CDS.2610))

37. Deoxyguanylate Kinase (dGMP:ATP), EC 2.7.4.12, 2.7.4.13, 2.7.4.8
   ATP + dGMP <=> ADP + dGDP  (cytosol)
   Genes: ((g.24921.CDS.591)) or ((g.24921.CDS.591))

38. adenylate kinase (dGTP)
   AMP + dGTP <=> ADP + dGDP  (cytosol)
   Genes: 1156918.4.1268_17.peg

39. Nucleoside-Diphosphate Kinase (ATP:dGDP), EC 2.7.4.6
   ATP + dGDP <=> ADP + dGTP  (cytosol)
   Genes: g.24921.CDS.894

40. Nucleoside triphosphate tripolyhydrolase, EC 3.1.5.1
   dGTP + Water => Deoxyguanosine + triphosphate(5-)  (cytosol)
   Genes: g.24921.CDS.3571 or g.24921.CDS.3319

41. adenylate kinase (Inorganic triphosphate), EC 2.7.4.3
   AMP + triphosphate(5-) <=> ADP + Diphosphate  (cytosol)
   Genes: g.24921.CDS.1591

42. hypoxanthine dehydrogenase, EC 1.17.1.4
   Water + Hypoxanthine + Nicotinamide adenine dinucleotide => proton + Nicotinamide adenine dinucleotide - reduced + Xanthine  (cytosol)
   Genes: ((g.24921.CDS.291)) or ((g.24921.CDS.46))

43. Nucleoside-Diphosphate Kinase (ATP:GDP), EC 2.7.4.6
   ATP + GDP <=> ADP + GTP  (cytosol)
   Genes: g.24921.CDS.894

44. 5-Nucleotidase (dAMP), EC 3.1.3.5, 3.1.3.89
   dAMP(2-) + Water => 2-deoxyadenosine + hydrogenphosphate  (cytosol)
   Genes: g.24921.CDS.5

45. Deoxyadenosine Deaminase, EC 3.5.4.4
   2-deoxyadenosine + Water + proton => Deoxyinosine + Ammonium  (cytosol)
   Genes: g.24921.CDS.1914

46. 5-Nucleotidase (AMP), EC 3.1.3.5
   AMP + Water => Adenosine + hydrogenphosphate  (cytosol)
   Genes: g.24921.CDS.5

47. Adenosine Kinase, EC 2.7.1.20, 2.7.1.74
   Adenosine + ATP => ADP + AMP + proton  (cytosol)
   Genes: g.24921.CDS.1385

48. 5-Nucleotidase (dGMP), EC 3.1.3.5, 3.1.3.89
   dGMP + Water => Deoxyguanosine + hydrogenphosphate  (cytosol)
   Genes: g.24921.CDS.5

49. 3, 5-Cyclic-Nucleotide Phosphodiesterase, EC 3.1.4.17, 3.1.4.35
   3,5-cyclic GMP(1-) + Water => GMP + proton  (cytosol)
   Genes: g.24921.CDS.1886

50. guanosine-3,5-bis(diphosphate) 3-diphosphatase, EC 3.1.7.2
   Water + Guanosine 3,5-bis(diphosphate) => GDP + Diphosphate  (cytosol)
   Genes: g.24921.CDS.435

51. Ribonucleoside-Diphosphate Reductase (ADP), EC 1.17.4.1
   ADP + Reduced thioredoxin => dADP + Water + Oxidized thioredoxin  (cytosol)
   Genes: ((g.24921.CDS.2093)) or ((g.24921.CDS.2610))

52. Ribonucleoside-Diphosphate Reductase (GDP), EC 1.17.4.1
   GDP + Reduced thioredoxin => dGDP + Water + Oxidized thioredoxin  (cytosol)
   Genes: ((g.24921.CDS.2093)) or ((g.24921.CDS.2610))

53. Ribonucleoside-Diphosphate Reductase (UDP), EC 1.17.4.1
   Reduced thioredoxin + UDP => dUDP + Water + Oxidized thioredoxin  (cytosol)
   Genes: ((g.24921.CDS.2093)) or ((g.24921.CDS.2610))

54. ribonucleoside-triphosphate reductase (ATP), EC 1.17.4.2
   ATP + Reduced thioredoxin => dATP + Water + Oxidized thioredoxin  (cytosol)
   Genes: g.24921.CDS.2407

55. ribonucleoside-triphosphate reductase (GTP), EC 1.17.4.2
   GTP + Reduced thioredoxin => dGTP + Water + Oxidized thioredoxin  (cytosol)
   Genes: g.24921.CDS.2407

56. Sulfate Adenylyltransferase, EC 2.7.7.4
   ATP + proton + sulfate => 5-adenylyl sulfate(2-) + Diphosphate  (cytosol)
   Genes: 1156918.4.1700_10.peg or 1156918.4.1701_9.peg

57. Thymidylate Synthase, EC 2.1.1.45
   dUMP + 5,10-Methylenetetrahydrofolate => 7,8-Dihydrofolate + dTMP  (cytosol)
   Genes: 1156918.4.2567_20.peg

58. DTMP Kinase, EC 2.7.4.12, 2.7.4.13, 2.7.4.9
   ATP + dTMP => ADP + dTDP  (cytosol)

59. adenylate kinase (dTTP)
   AMP + dTTP <=> ADP + dTDP  (cytosol)
   Genes: 1156918.4.1268_17.peg

60. Nucleoside-Diphosphate Kinase (ATP:dTDP), EC 2.7.4.6
   ATP + dTDP <=> ADP + dTTP  (cytosol)
   Genes: g.24921.CDS.894

61. UMP Kinase, EC 2.7.4.14, 2.7.4.22, 2.7.4.4
   ATP + UMP <=> ADP + UDP  (cytosol)
   Genes: 1156918.4.peg.356

62. ITPcytidine 5-phosphotransferase, EC 2.7.4.14
   Cytidine + ITP(3-) => CMP + proton + IDP(3-)  (cytosol)
   Genes: g.24921.CDS.23

63. Nucleoside-Diphosphate Kinase (ATP:IDP), EC 2.7.4.6
   ATP + IDP(3-) <=> ADP + ITP(3-)  (cytosol)
   Genes: g.24921.CDS.894

Subsystem: Nucleotide interconversion